One subsystem of Bacillus subtilis subsp. subtilis str. 168_GCF_000009045.1.seed (wupeng1998/PEAR), a genome-scale metabolic model of Bacillus subtilis subsp. subtilis str. 168: 12 reactions and 9 genes.
The model file names no subsystems; reactions are grouped by the subsystem or pathway that their identifiers have in BiGG, VMH, KEGG or MetaCyc, so a group may be only a fragment of its pathway.

1. ATP:D-tagatose-6-phosphate 1-phosphotransferase, EC 2.7.1.11, 2.7.1.144, 2.7.1.56
   ATP + D-Tagatose 6-phosphate => ADP + H+ + D-Tagatose 1,6-biphosphate  (cytosol)
   Genes: pfkA

2. UDPglucose 4-epimerase, EC 5.1.3.2
   UDP-glucose <=> UDP-galactose  (cytosol)
   Genes: galE

3. UDPglucose:alpha-D-galactose-1-phosphate uridylyltransferase, EC 2.7.7.12
   UDP-glucose + D-Galactose 1-phosphate <=> UDP-galactose + Glucose-1-phosphate  (cytosol)
   Genes: galT

4. Protein-N(pai)-phosphohistidine:sugar N(pai)-phosphotransferase, EC 2.7.1.69
   Dulcose + Protein N-pros-phosphohistidine <=> Galactitol 1-phosphate + Protein histidine  (cytosol)
   Genes: sacX or ptsJ or sacX

5. N-Acetyl-D-galactosamine 6-phosphate amidohydrolase, EC 3.5.1.25
   H2O + N-Acetyl-D-galactosamine 6-phosphate <=> Acetate + D-Galactosamine 6-phosphate  (cytosol)
   Genes: nagA

6. a-galactosidase (stachyose), EC 3.2.1.22
   H2O + Stachyose => Galactose + Melitose  (cytosol)
   Genes: melA

7. melibiose galactohydrolase, EC 3.2.1.22
   H2O + Melibiose <=> D-Glucose + Galactose  (cytosol)
   Genes: melA

8. ATP:D-galactose 1-phosphotransferase, EC 2.7.1.6
   ATP + Galactose => ADP + H+ + D-Galactose 1-phosphate  (cytosol)
   Genes: galK

9. UTP:alpha-D-galactose-1-phosphate uridylyltransferase, EC 2.7.7.10
   UTP + D-Galactose 1-phosphate => PPi + UDP-galactose  (cytosol)
   Genes: galT

10. Raffinose galactohydrolase, EC 3.2.1.22
   H2O + Melitose => Sucrose + Galactose  (cytosol)
   Genes: melA

11. sucrose glucohydrolase, EC 3.2.1.10, 3.2.1.20, 3.2.1.48
   H2O + Sucrose => D-Glucose + D-Fructose  (cytosol)
   Genes: sacA

12. rxn03838, EC 3.2.1.22
   H2O + Manninotriose => Galactose + Melibiose  (cytosol)
   Genes: melA

Genes: pfkA, galE, sacA, sacX, ptsJ, melA, galT, nagA, galK

Subsystem: Galactose metabolism